filtered-Reactions.tbl (DriesClose/Validation-PaRMMoSaHN): L-tryptophan degradation IV (via indole-3-lactate)
Organism: an organism or community that the file does not name
9 reactions and 2 genes.

- 2-Oxoglutarate + L-Tryptophan ⇌ L-Glutamate + Indolepyruvate in the cytosol. L-Tryptophan:2-oxoglutarate aminotransferase (EC 2.6.1.1, 2.6.1.57, 2.6.1.27), encoded by OCPOBL_04985.
- 2-Oxoglutarate + 5-Hydroxy-L-tryptophan ⇌ L-Glutamate + 5-Hydroxyindolepyruvate in the cytosol. 5-Hydroxy-L-tryptophan:2-oxoglutarate aminotransferase (EC 2.6.1.1, 2.6.1.57, 2.6.1.27), encoded by OCPOBL_04985.
- NAD + Indolelactate ⇌ H+ + NADH + Indolepyruvate in the cytosol. Indolelactate:NAD+ oxidoreductase (EC 1.1.1.110, 1.1.1.222), encoded by OCPOBL_04210.
- NAD + PLCT ⇌ H+ + NADH + Phenylpyruvate in the cytosol. Phenyllactate:NAD+ oxidoreductase (EC 1.1.1.110, 1.1.1.222), encoded by OCPOBL_04210.
- NADP + PLCT ⇌ H+ + NADPH + Phenylpyruvate in the cytosol. Phenyllactate:NADP+ oxidoreductase (EC 1.1.1.110, 1.1.1.222), encoded by OCPOBL_04210.
- NAD + HPL ⇌ H+ + NADH + p-hydroxyphenylpyruvate in the cytosol. 4-hydroxyphenyllactate:NAD+ oxidoreductase (EC 1.1.1.110, 1.1.1.222), encoded by OCPOBL_04210.
- NAD + (R)-3-(4-Hydroxyphenyl)lactate ⇌ H+ + NADH + p-hydroxyphenylpyruvate in the cytosol. (R)-3-(4-hydroxyphenyl)lactate:NAD+ 2-oxidoreductase (EC 1.1.1.110, 1.1.1.222), encoded by OCPOBL_04210.
- NADP + HPL ⇌ H+ + NADPH + p-hydroxyphenylpyruvate in the cytosol. 4-Hydroxyphenyllactate:NADP+ oxidoreductase (EC 1.1.1.110, 1.1.1.222), encoded by OCPOBL_04210.
- NADP + (R)-3-(4-Hydroxyphenyl)lactate ⇌ H+ + NADPH + p-hydroxyphenylpyruvate in the cytosol. (R)-3-(4-hydroxyphenyl)lactate:NADP+ 2-oxidoreductase (EC 1.1.1.110, 1.1.1.222), encoded by OCPOBL_04210.

Genes: OCPOBL_04985, OCPOBL_04210